ecMouseGEM (ecModels, model): Keratan sulfate biosynthesis (part 2 of 2)
Organism: an organism that the file does not name
327 reactions and 21 genes.

169. (No3) (MA-R07345No3)
   0.00013889 prot_Q9QUP4 [cytosol] + pmet_MA-R07345 [Golgi apparatus] -> H+ [Golgi apparatus] + keratan sulfate I biosynthesis, precursor 11 [Golgi apparatus] + PAP [Golgi apparatus]
   Genes: Chst5

170. (No2) (MA-R07344No2)
   0.0034722 prot_Q5JCS9 [cytosol] + pmet_MA-R07344 [Golgi apparatus] -> H+ [Golgi apparatus] + keratan sulfate I biosynthesis, precursor 10 [Golgi apparatus] + UDP [Golgi apparatus]
   Genes: B3gnt3

171. (No3) (MA-R07344No3)
   0.0034722 prot_Q1RLK6 [cytosol] + pmet_MA-R07344 [Golgi apparatus] -> H+ [Golgi apparatus] + keratan sulfate I biosynthesis, precursor 10 [Golgi apparatus] + UDP [Golgi apparatus]
   Genes: B3gnt4

172. (No4) (MA-R07344No4)
   0.0034722 prot_Q8K0J2 [cytosol] + pmet_MA-R07344 [Golgi apparatus] -> H+ [Golgi apparatus] + keratan sulfate I biosynthesis, precursor 10 [Golgi apparatus] + UDP [Golgi apparatus]
   Genes: B3gnt7

173. (No5) (MA-R07344No5)
   0.0034722 prot_Q8R3I9 [cytosol] + pmet_MA-R07344 [Golgi apparatus] -> H+ [Golgi apparatus] + keratan sulfate I biosynthesis, precursor 10 [Golgi apparatus] + UDP [Golgi apparatus]
   Genes: B3gnt8

174. (No6) (MA-R07344No6)
   0.0034722 prot_Q3U129 [cytosol] + pmet_MA-R07344 [Golgi apparatus] -> H+ [Golgi apparatus] + keratan sulfate I biosynthesis, precursor 10 [Golgi apparatus] + UDP [Golgi apparatus]
   Genes: B3gntl1

175. (No7) (MA-R07344No7)
   0.0034722 prot_Q8BWP8 [cytosol] + pmet_MA-R07344 [Golgi apparatus] -> H+ [Golgi apparatus] + keratan sulfate I biosynthesis, precursor 10 [Golgi apparatus] + UDP [Golgi apparatus]
   Genes: B4gat1

176. (No2) (MA-R07343No2)
   5.4616e-08 prot_Q9Z2Y2 [cytosol] + pmet_MA-R07343 [Golgi apparatus] -> H+ [Golgi apparatus] + keratan sulfate I biosynthesis, precursor 9 [Golgi apparatus] + UDP [Golgi apparatus]
   Genes: B4galt2

177. (No3) (MA-R07343No3)
   5.4616e-08 prot_Q91YY2 [cytosol] + pmet_MA-R07343 [Golgi apparatus] -> H+ [Golgi apparatus] + keratan sulfate I biosynthesis, precursor 9 [Golgi apparatus] + UDP [Golgi apparatus]
   Genes: B4galt3

178. (No4) (MA-R07343No4)
   5.4616e-08 prot_Q9JMK0 [cytosol] + pmet_MA-R07343 [Golgi apparatus] -> H+ [Golgi apparatus] + keratan sulfate I biosynthesis, precursor 9 [Golgi apparatus] + UDP [Golgi apparatus]
   Genes: B4galt5

179. (No2) (MA-R07342No2)
   0.00013889 prot_Q9R1I1 [cytosol] + pmet_MA-R07342 [Golgi apparatus] -> H+ [Golgi apparatus] + keratan sulfate I biosynthesis, precursor 8 [Golgi apparatus] + PAP [Golgi apparatus]
   Genes: Chst4

180. (No3) (MA-R07342No3)
   0.00013889 prot_Q9QUP4 [cytosol] + pmet_MA-R07342 [Golgi apparatus] -> H+ [Golgi apparatus] + keratan sulfate I biosynthesis, precursor 8 [Golgi apparatus] + PAP [Golgi apparatus]
   Genes: Chst5

181. (No2) (MA-R07341No2)
   0.0034722 prot_Q5JCS9 [cytosol] + pmet_MA-R07341 [Golgi apparatus] -> H+ [Golgi apparatus] + keratan sulfate I biosynthesis, precursor 7 [Golgi apparatus] + UDP [Golgi apparatus]
   Genes: B3gnt3

182. (No3) (MA-R07341No3)
   0.0034722 prot_Q1RLK6 [cytosol] + pmet_MA-R07341 [Golgi apparatus] -> H+ [Golgi apparatus] + keratan sulfate I biosynthesis, precursor 7 [Golgi apparatus] + UDP [Golgi apparatus]
   Genes: B3gnt4

183. (No4) (MA-R07341No4)
   0.0034722 prot_Q8K0J2 [cytosol] + pmet_MA-R07341 [Golgi apparatus] -> H+ [Golgi apparatus] + keratan sulfate I biosynthesis, precursor 7 [Golgi apparatus] + UDP [Golgi apparatus]
   Genes: B3gnt7

184. (No5) (MA-R07341No5)
   0.0034722 prot_Q8R3I9 [cytosol] + pmet_MA-R07341 [Golgi apparatus] -> H+ [Golgi apparatus] + keratan sulfate I biosynthesis, precursor 7 [Golgi apparatus] + UDP [Golgi apparatus]
   Genes: B3gnt8

185. (No6) (MA-R07341No6)
   0.0034722 prot_Q3U129 [cytosol] + pmet_MA-R07341 [Golgi apparatus] -> H+ [Golgi apparatus] + keratan sulfate I biosynthesis, precursor 7 [Golgi apparatus] + UDP [Golgi apparatus]
   Genes: B3gntl1

186. (No7) (MA-R07341No7)
   0.0034722 prot_Q8BWP8 [cytosol] + pmet_MA-R07341 [Golgi apparatus] -> H+ [Golgi apparatus] + keratan sulfate I biosynthesis, precursor 7 [Golgi apparatus] + UDP [Golgi apparatus]
   Genes: B4gat1

187. (No2) (MA-R07340No2)
   5.4616e-08 prot_Q9Z2Y2 [cytosol] + pmet_MA-R07340 [Golgi apparatus] -> H+ [Golgi apparatus] + keratan sulfate I biosynthesis, precursor 6 [Golgi apparatus] + UDP [Golgi apparatus]
   Genes: B4galt2

188. (No3) (MA-R07340No3)
   5.4616e-08 prot_Q91YY2 [cytosol] + pmet_MA-R07340 [Golgi apparatus] -> H+ [Golgi apparatus] + keratan sulfate I biosynthesis, precursor 6 [Golgi apparatus] + UDP [Golgi apparatus]
   Genes: B4galt3

189. (No4) (MA-R07340No4)
   5.4616e-08 prot_Q9JMK0 [cytosol] + pmet_MA-R07340 [Golgi apparatus] -> H+ [Golgi apparatus] + keratan sulfate I biosynthesis, precursor 6 [Golgi apparatus] + UDP [Golgi apparatus]
   Genes: B4galt5

190. (No2) (MA-R07339No2)
   0.00013889 prot_Q9R1I1 [cytosol] + pmet_MA-R07339 [Golgi apparatus] -> H+ [Golgi apparatus] + keratan sulfate I biosynthesis, precursor 5 [Golgi apparatus] + PAP [Golgi apparatus]
   Genes: Chst4

191. (No3) (MA-R07339No3)
   0.00013889 prot_Q9QUP4 [cytosol] + pmet_MA-R07339 [Golgi apparatus] -> H+ [Golgi apparatus] + keratan sulfate I biosynthesis, precursor 5 [Golgi apparatus] + PAP [Golgi apparatus]
   Genes: Chst5

192. (No2) (MA-R07338No2)
   0.0034722 prot_Q5JCS9 [cytosol] + pmet_MA-R07338 [Golgi apparatus] -> H+ [Golgi apparatus] + keratan sulfate I biosynthesis, precursor 4 [Golgi apparatus] + UDP [Golgi apparatus]
   Genes: B3gnt3

193. (No3) (MA-R07338No3)
   0.0034722 prot_Q1RLK6 [cytosol] + pmet_MA-R07338 [Golgi apparatus] -> H+ [Golgi apparatus] + keratan sulfate I biosynthesis, precursor 4 [Golgi apparatus] + UDP [Golgi apparatus]
   Genes: B3gnt4

194. (No4) (MA-R07338No4)
   0.0034722 prot_Q8K0J2 [cytosol] + pmet_MA-R07338 [Golgi apparatus] -> H+ [Golgi apparatus] + keratan sulfate I biosynthesis, precursor 4 [Golgi apparatus] + UDP [Golgi apparatus]
   Genes: B3gnt7

195. (No5) (MA-R07338No5)
   0.0034722 prot_Q8R3I9 [cytosol] + pmet_MA-R07338 [Golgi apparatus] -> H+ [Golgi apparatus] + keratan sulfate I biosynthesis, precursor 4 [Golgi apparatus] + UDP [Golgi apparatus]
   Genes: B3gnt8

196. (No6) (MA-R07338No6)
   0.0034722 prot_Q3U129 [cytosol] + pmet_MA-R07338 [Golgi apparatus] -> H+ [Golgi apparatus] + keratan sulfate I biosynthesis, precursor 4 [Golgi apparatus] + UDP [Golgi apparatus]
   Genes: B3gntl1

197. (No7) (MA-R07338No7)
   0.0034722 prot_Q8BWP8 [cytosol] + pmet_MA-R07338 [Golgi apparatus] -> H+ [Golgi apparatus] + keratan sulfate I biosynthesis, precursor 4 [Golgi apparatus] + UDP [Golgi apparatus]
   Genes: B4gat1

198. (No2) (MA-R07337No2)
   5.4616e-08 prot_Q9Z2Y2 [cytosol] + pmet_MA-R07337 [Golgi apparatus] -> H+ [Golgi apparatus] + keratan sulfate I biosynthesis, precursor 3 [Golgi apparatus] + UDP [Golgi apparatus]
   Genes: B4galt2

199. (No3) (MA-R07337No3)
   5.4616e-08 prot_Q91YY2 [cytosol] + pmet_MA-R07337 [Golgi apparatus] -> H+ [Golgi apparatus] + keratan sulfate I biosynthesis, precursor 3 [Golgi apparatus] + UDP [Golgi apparatus]
   Genes: B4galt3

200. (No4) (MA-R07337No4)
   5.4616e-08 prot_Q9JMK0 [cytosol] + pmet_MA-R07337 [Golgi apparatus] -> H+ [Golgi apparatus] + keratan sulfate I biosynthesis, precursor 3 [Golgi apparatus] + UDP [Golgi apparatus]
   Genes: B4galt5

201. (No2) (MA-R07336No2)
   0.0034722 prot_Q5JCS9 [cytosol] + pmet_MA-R07336 [Golgi apparatus] -> H+ [Golgi apparatus] + keratan sulfate I biosynthesis, precursor 2 [Golgi apparatus] + UDP [Golgi apparatus]
   Genes: B3gnt3

202. (No3) (MA-R07336No3)
   0.0034722 prot_Q1RLK6 [cytosol] + pmet_MA-R07336 [Golgi apparatus] -> H+ [Golgi apparatus] + keratan sulfate I biosynthesis, precursor 2 [Golgi apparatus] + UDP [Golgi apparatus]
   Genes: B3gnt4

203. (No4) (MA-R07336No4)
   0.0034722 prot_Q8K0J2 [cytosol] + pmet_MA-R07336 [Golgi apparatus] -> H+ [Golgi apparatus] + keratan sulfate I biosynthesis, precursor 2 [Golgi apparatus] + UDP [Golgi apparatus]
   Genes: B3gnt7

204. (No5) (MA-R07336No5)
   0.0034722 prot_Q8R3I9 [cytosol] + pmet_MA-R07336 [Golgi apparatus] -> H+ [Golgi apparatus] + keratan sulfate I biosynthesis, precursor 2 [Golgi apparatus] + UDP [Golgi apparatus]
   Genes: B3gnt8

205. (No6) (MA-R07336No6)
   0.0034722 prot_Q3U129 [cytosol] + pmet_MA-R07336 [Golgi apparatus] -> H+ [Golgi apparatus] + keratan sulfate I biosynthesis, precursor 2 [Golgi apparatus] + UDP [Golgi apparatus]
   Genes: B3gntl1

206. (No7) (MA-R07336No7)
   0.0034722 prot_Q8BWP8 [cytosol] + pmet_MA-R07336 [Golgi apparatus] -> H+ [Golgi apparatus] + keratan sulfate I biosynthesis, precursor 2 [Golgi apparatus] + UDP [Golgi apparatus]
   Genes: B4gat1

207. (No2) (MA-R07335No2)
   0.00047081 prot_Q91Y74 [cytosol] + pmet_MA-R07335 [Golgi apparatus] -> CMP [Golgi apparatus] + H+ [Golgi apparatus] + keratan sulfate I biosynthesis, precursor 1 [Golgi apparatus]
   Genes: St3gal4

208. (arm) (arm_MA-R07442)
   CMP-N-acetylneuraminate + core 2 -> pmet_MA-R07442  (Golgi apparatus)
   Genes: St3gal1 or St3gal2 or St3gal4

209. (No1) (MA-R07442No1)
   0.00047081 prot_P54751 [cytosol] + pmet_MA-R07442 [Golgi apparatus] -> CMP [Golgi apparatus] + H+ [Golgi apparatus] + keratan sulfate II biosynthesis, precursor 1 [Golgi apparatus]
   Genes: St3gal1

210. (arm) (arm_MA-R07443)
   keratan sulfate II biosynthesis, precursor 1 + UDP-galactose -> pmet_MA-R07443  (Golgi apparatus)
   Genes: B4galt1 or B4galt2 or B4galt3 or B4galt5

211. (No1) (MA-R07443No1)
   5.4616e-08 prot_P15535 [cytosol] + pmet_MA-R07443 [Golgi apparatus] -> H+ [Golgi apparatus] + keratan sulfate II biosynthesis, precursor 2 [Golgi apparatus] + UDP [Golgi apparatus]
   Genes: B4galt1

212. (arm) (arm_MA-R07444)
   keratan sulfate II biosynthesis, precursor 2 + UDP-N-acetylglucosamine -> pmet_MA-R07444  (Golgi apparatus)
   Genes: B3gnt2 or B3gnt3 or B3gnt4 or B3gnt7 or B3gnt8 or B3gntl1 or B4gat1

213. (No1) (MA-R07444No1)
   0.0034722 prot_Q9Z222 [cytosol] + pmet_MA-R07444 [Golgi apparatus] -> H+ [Golgi apparatus] + keratan sulfate II biosynthesis, precursor 3 [Golgi apparatus] + UDP [Golgi apparatus]
   Genes: B3gnt2

214. (arm) (arm_MA-R07445)
   keratan sulfate II biosynthesis, precursor 3 + UDP-galactose -> pmet_MA-R07445  (Golgi apparatus)
   Genes: B4galt1 or B4galt2 or B4galt3 or B4galt5

215. (No1) (MA-R07445No1)
   5.4616e-08 prot_P15535 [cytosol] + pmet_MA-R07445 [Golgi apparatus] -> H+ [Golgi apparatus] + keratan sulfate II biosynthesis, precursor 4 [Golgi apparatus] + UDP [Golgi apparatus]
   Genes: B4galt1

216. (arm) (arm_MA-R07446)
   keratan sulfate II biosynthesis, precursor 4 + UDP-N-acetylglucosamine -> pmet_MA-R07446  (Golgi apparatus)
   Genes: B3gnt2 or B3gnt3 or B3gnt4 or B3gnt7 or B3gnt8 or B3gntl1 or B4gat1

217. (No1) (MA-R07446No1)
   0.0034722 prot_Q9Z222 [cytosol] + pmet_MA-R07446 [Golgi apparatus] -> H+ [Golgi apparatus] + keratan sulfate II biosynthesis, precursor 5 [Golgi apparatus] + UDP [Golgi apparatus]
   Genes: B3gnt2

218. (arm) (arm_MA-R07447)
   keratan sulfate II biosynthesis, precursor 5 + PAPS -> pmet_MA-R07447  (Golgi apparatus)
   Genes: Chst2 or Chst4 or Chst5

219. (No1) (MA-R07447No1)
   0.00013889 prot_Q80WV3 [cytosol] + pmet_MA-R07447 [Golgi apparatus] -> H+ [Golgi apparatus] + keratan sulfate II biosynthesis, precursor 6 [Golgi apparatus] + PAP [Golgi apparatus]
   Genes: Chst2

220. (arm) (arm_MA-R07448)
   keratan sulfate II biosynthesis, precursor 6 + UDP-galactose -> pmet_MA-R07448  (Golgi apparatus)
   Genes: B4galt1 or B4galt2 or B4galt3 or B4galt5

221. (No1) (MA-R07448No1)
   5.4616e-08 prot_P15535 [cytosol] + pmet_MA-R07448 [Golgi apparatus] -> H+ [Golgi apparatus] + keratan sulfate II biosynthesis, precursor 7 [Golgi apparatus] + UDP [Golgi apparatus]
   Genes: B4galt1

222. (arm) (arm_MA-R07449)
   keratan sulfate II biosynthesis, precursor 7 + UDP-N-acetylglucosamine -> pmet_MA-R07449  (Golgi apparatus)
   Genes: B3gnt2 or B3gnt3 or B3gnt4 or B3gnt7 or B3gnt8 or B3gntl1 or B4gat1

223. (No1) (MA-R07449No1)
   0.0034722 prot_Q9Z222 [cytosol] + pmet_MA-R07449 [Golgi apparatus] -> H+ [Golgi apparatus] + keratan sulfate II biosynthesis, precursor 8 [Golgi apparatus] + UDP [Golgi apparatus]
   Genes: B3gnt2

224. (arm) (arm_MA-R07450)
   keratan sulfate II biosynthesis, precursor 8 + PAPS -> pmet_MA-R07450  (Golgi apparatus)
   Genes: Chst2 or Chst4 or Chst5

225. (No1) (MA-R07450No1)
   0.00013889 prot_Q80WV3 [cytosol] + pmet_MA-R07450 [Golgi apparatus] -> H+ [Golgi apparatus] + keratan sulfate II biosynthesis, precursor 9 [Golgi apparatus] + PAP [Golgi apparatus]
   Genes: Chst2

226. (arm) (arm_MA-R07451)
   keratan sulfate II biosynthesis, precursor 9 + UDP-galactose -> pmet_MA-R07451  (Golgi apparatus)
   Genes: B4galt1 or B4galt2 or B4galt3 or B4galt5

227. (No1) (MA-R07451No1)
   5.4616e-08 prot_P15535 [cytosol] + pmet_MA-R07451 [Golgi apparatus] -> H+ [Golgi apparatus] + keratan sulfate II biosynthesis, precursor 10 [Golgi apparatus] + UDP [Golgi apparatus]
   Genes: B4galt1

228. (arm) (arm_MA-R07452)
   keratan sulfate II biosynthesis, precursor 10 + PAPS -> pmet_MA-R07452  (Golgi apparatus)
   Genes: Chst1 or Chst3 or Chst7

229. (No1) (MA-R07452No1)
   0.00013889 prot_Q9EQC0 [cytosol] + pmet_MA-R07452 [Golgi apparatus] -> H+ [Golgi apparatus] + keratan sulfate II (core 2-linked) [Golgi apparatus] + PAP [Golgi apparatus]
   Genes: Chst1

230. (No2) (MA-R07452No2)
   0.00013889 prot_O88199 [cytosol] + pmet_MA-R07452 [Golgi apparatus] -> H+ [Golgi apparatus] + keratan sulfate II (core 2-linked) [Golgi apparatus] + PAP [Golgi apparatus]
   Genes: Chst3

231. (No3) (MA-R07452No3)
   0.00013889 prot_Q9EP78 [cytosol] + pmet_MA-R07452 [Golgi apparatus] -> H+ [Golgi apparatus] + keratan sulfate II (core 2-linked) [Golgi apparatus] + PAP [Golgi apparatus]
   Genes: Chst7

232. (No2) (MA-R07451No2)
   5.4616e-08 prot_Q9Z2Y2 [cytosol] + pmet_MA-R07451 [Golgi apparatus] -> H+ [Golgi apparatus] + keratan sulfate II biosynthesis, precursor 10 [Golgi apparatus] + UDP [Golgi apparatus]
   Genes: B4galt2

233. (No3) (MA-R07451No3)
   5.4616e-08 prot_Q91YY2 [cytosol] + pmet_MA-R07451 [Golgi apparatus] -> H+ [Golgi apparatus] + keratan sulfate II biosynthesis, precursor 10 [Golgi apparatus] + UDP [Golgi apparatus]
   Genes: B4galt3

234. (No4) (MA-R07451No4)
   5.4616e-08 prot_Q9JMK0 [cytosol] + pmet_MA-R07451 [Golgi apparatus] -> H+ [Golgi apparatus] + keratan sulfate II biosynthesis, precursor 10 [Golgi apparatus] + UDP [Golgi apparatus]
   Genes: B4galt5

235. (No2) (MA-R07450No2)
   0.00013889 prot_Q9R1I1 [cytosol] + pmet_MA-R07450 [Golgi apparatus] -> H+ [Golgi apparatus] + keratan sulfate II biosynthesis, precursor 9 [Golgi apparatus] + PAP [Golgi apparatus]
   Genes: Chst4

236. (No3) (MA-R07450No3)
   0.00013889 prot_Q9QUP4 [cytosol] + pmet_MA-R07450 [Golgi apparatus] -> H+ [Golgi apparatus] + keratan sulfate II biosynthesis, precursor 9 [Golgi apparatus] + PAP [Golgi apparatus]
   Genes: Chst5

237. (No2) (MA-R07449No2)
   0.0034722 prot_Q5JCS9 [cytosol] + pmet_MA-R07449 [Golgi apparatus] -> H+ [Golgi apparatus] + keratan sulfate II biosynthesis, precursor 8 [Golgi apparatus] + UDP [Golgi apparatus]
   Genes: B3gnt3

238. (No3) (MA-R07449No3)
   0.0034722 prot_Q1RLK6 [cytosol] + pmet_MA-R07449 [Golgi apparatus] -> H+ [Golgi apparatus] + keratan sulfate II biosynthesis, precursor 8 [Golgi apparatus] + UDP [Golgi apparatus]
   Genes: B3gnt4

239. (No4) (MA-R07449No4)
   0.0034722 prot_Q8K0J2 [cytosol] + pmet_MA-R07449 [Golgi apparatus] -> H+ [Golgi apparatus] + keratan sulfate II biosynthesis, precursor 8 [Golgi apparatus] + UDP [Golgi apparatus]
   Genes: B3gnt7

240. (No5) (MA-R07449No5)
   0.0034722 prot_Q8R3I9 [cytosol] + pmet_MA-R07449 [Golgi apparatus] -> H+ [Golgi apparatus] + keratan sulfate II biosynthesis, precursor 8 [Golgi apparatus] + UDP [Golgi apparatus]
   Genes: B3gnt8

241. (No6) (MA-R07449No6)
   0.0034722 prot_Q3U129 [cytosol] + pmet_MA-R07449 [Golgi apparatus] -> H+ [Golgi apparatus] + keratan sulfate II biosynthesis, precursor 8 [Golgi apparatus] + UDP [Golgi apparatus]
   Genes: B3gntl1

242. (No7) (MA-R07449No7)
   0.0034722 prot_Q8BWP8 [cytosol] + pmet_MA-R07449 [Golgi apparatus] -> H+ [Golgi apparatus] + keratan sulfate II biosynthesis, precursor 8 [Golgi apparatus] + UDP [Golgi apparatus]
   Genes: B4gat1

243. (No2) (MA-R07448No2)
   5.4616e-08 prot_Q9Z2Y2 [cytosol] + pmet_MA-R07448 [Golgi apparatus] -> H+ [Golgi apparatus] + keratan sulfate II biosynthesis, precursor 7 [Golgi apparatus] + UDP [Golgi apparatus]
   Genes: B4galt2

244. (No3) (MA-R07448No3)
   5.4616e-08 prot_Q91YY2 [cytosol] + pmet_MA-R07448 [Golgi apparatus] -> H+ [Golgi apparatus] + keratan sulfate II biosynthesis, precursor 7 [Golgi apparatus] + UDP [Golgi apparatus]
   Genes: B4galt3

245. (No4) (MA-R07448No4)
   5.4616e-08 prot_Q9JMK0 [cytosol] + pmet_MA-R07448 [Golgi apparatus] -> H+ [Golgi apparatus] + keratan sulfate II biosynthesis, precursor 7 [Golgi apparatus] + UDP [Golgi apparatus]
   Genes: B4galt5

246. (No2) (MA-R07447No2)
   0.00013889 prot_Q9R1I1 [cytosol] + pmet_MA-R07447 [Golgi apparatus] -> H+ [Golgi apparatus] + keratan sulfate II biosynthesis, precursor 6 [Golgi apparatus] + PAP [Golgi apparatus]
   Genes: Chst4

247. (No3) (MA-R07447No3)
   0.00013889 prot_Q9QUP4 [cytosol] + pmet_MA-R07447 [Golgi apparatus] -> H+ [Golgi apparatus] + keratan sulfate II biosynthesis, precursor 6 [Golgi apparatus] + PAP [Golgi apparatus]
   Genes: Chst5

248. (No2) (MA-R07446No2)
   0.0034722 prot_Q5JCS9 [cytosol] + pmet_MA-R07446 [Golgi apparatus] -> H+ [Golgi apparatus] + keratan sulfate II biosynthesis, precursor 5 [Golgi apparatus] + UDP [Golgi apparatus]
   Genes: B3gnt3

249. (No3) (MA-R07446No3)
   0.0034722 prot_Q1RLK6 [cytosol] + pmet_MA-R07446 [Golgi apparatus] -> H+ [Golgi apparatus] + keratan sulfate II biosynthesis, precursor 5 [Golgi apparatus] + UDP [Golgi apparatus]
   Genes: B3gnt4

250. (No4) (MA-R07446No4)
   0.0034722 prot_Q8K0J2 [cytosol] + pmet_MA-R07446 [Golgi apparatus] -> H+ [Golgi apparatus] + keratan sulfate II biosynthesis, precursor 5 [Golgi apparatus] + UDP [Golgi apparatus]
   Genes: B3gnt7

251. (No5) (MA-R07446No5)
   0.0034722 prot_Q8R3I9 [cytosol] + pmet_MA-R07446 [Golgi apparatus] -> H+ [Golgi apparatus] + keratan sulfate II biosynthesis, precursor 5 [Golgi apparatus] + UDP [Golgi apparatus]
   Genes: B3gnt8

252. (No6) (MA-R07446No6)
   0.0034722 prot_Q3U129 [cytosol] + pmet_MA-R07446 [Golgi apparatus] -> H+ [Golgi apparatus] + keratan sulfate II biosynthesis, precursor 5 [Golgi apparatus] + UDP [Golgi apparatus]
   Genes: B3gntl1

253. (No7) (MA-R07446No7)
   0.0034722 prot_Q8BWP8 [cytosol] + pmet_MA-R07446 [Golgi apparatus] -> H+ [Golgi apparatus] + keratan sulfate II biosynthesis, precursor 5 [Golgi apparatus] + UDP [Golgi apparatus]
   Genes: B4gat1

254. (No2) (MA-R07445No2)
   5.4616e-08 prot_Q9Z2Y2 [cytosol] + pmet_MA-R07445 [Golgi apparatus] -> H+ [Golgi apparatus] + keratan sulfate II biosynthesis, precursor 4 [Golgi apparatus] + UDP [Golgi apparatus]
   Genes: B4galt2

255. (No3) (MA-R07445No3)
   5.4616e-08 prot_Q91YY2 [cytosol] + pmet_MA-R07445 [Golgi apparatus] -> H+ [Golgi apparatus] + keratan sulfate II biosynthesis, precursor 4 [Golgi apparatus] + UDP [Golgi apparatus]
   Genes: B4galt3

256. (No4) (MA-R07445No4)
   5.4616e-08 prot_Q9JMK0 [cytosol] + pmet_MA-R07445 [Golgi apparatus] -> H+ [Golgi apparatus] + keratan sulfate II biosynthesis, precursor 4 [Golgi apparatus] + UDP [Golgi apparatus]
   Genes: B4galt5

257. (No2) (MA-R07444No2)
   0.0034722 prot_Q5JCS9 [cytosol] + pmet_MA-R07444 [Golgi apparatus] -> H+ [Golgi apparatus] + keratan sulfate II biosynthesis, precursor 3 [Golgi apparatus] + UDP [Golgi apparatus]
   Genes: B3gnt3

258. (No3) (MA-R07444No3)
   0.0034722 prot_Q1RLK6 [cytosol] + pmet_MA-R07444 [Golgi apparatus] -> H+ [Golgi apparatus] + keratan sulfate II biosynthesis, precursor 3 [Golgi apparatus] + UDP [Golgi apparatus]
   Genes: B3gnt4

259. (No4) (MA-R07444No4)
   0.0034722 prot_Q8K0J2 [cytosol] + pmet_MA-R07444 [Golgi apparatus] -> H+ [Golgi apparatus] + keratan sulfate II biosynthesis, precursor 3 [Golgi apparatus] + UDP [Golgi apparatus]
   Genes: B3gnt7

260. (No5) (MA-R07444No5)
   0.0034722 prot_Q8R3I9 [cytosol] + pmet_MA-R07444 [Golgi apparatus] -> H+ [Golgi apparatus] + keratan sulfate II biosynthesis, precursor 3 [Golgi apparatus] + UDP [Golgi apparatus]
   Genes: B3gnt8

261. (No6) (MA-R07444No6)
   0.0034722 prot_Q3U129 [cytosol] + pmet_MA-R07444 [Golgi apparatus] -> H+ [Golgi apparatus] + keratan sulfate II biosynthesis, precursor 3 [Golgi apparatus] + UDP [Golgi apparatus]
   Genes: B3gntl1

262. (No7) (MA-R07444No7)
   0.0034722 prot_Q8BWP8 [cytosol] + pmet_MA-R07444 [Golgi apparatus] -> H+ [Golgi apparatus] + keratan sulfate II biosynthesis, precursor 3 [Golgi apparatus] + UDP [Golgi apparatus]
   Genes: B4gat1

263. (No2) (MA-R07443No2)
   5.4616e-08 prot_Q9Z2Y2 [cytosol] + pmet_MA-R07443 [Golgi apparatus] -> H+ [Golgi apparatus] + keratan sulfate II biosynthesis, precursor 2 [Golgi apparatus] + UDP [Golgi apparatus]
   Genes: B4galt2

264. (No3) (MA-R07443No3)
   5.4616e-08 prot_Q91YY2 [cytosol] + pmet_MA-R07443 [Golgi apparatus] -> H+ [Golgi apparatus] + keratan sulfate II biosynthesis, precursor 2 [Golgi apparatus] + UDP [Golgi apparatus]
   Genes: B4galt3

265. (No4) (MA-R07443No4)
   5.4616e-08 prot_Q9JMK0 [cytosol] + pmet_MA-R07443 [Golgi apparatus] -> H+ [Golgi apparatus] + keratan sulfate II biosynthesis, precursor 2 [Golgi apparatus] + UDP [Golgi apparatus]
   Genes: B4galt5

266. (No2) (MA-R07442No2)
   0.00047081 prot_Q11204 [cytosol] + pmet_MA-R07442 [Golgi apparatus] -> CMP [Golgi apparatus] + H+ [Golgi apparatus] + keratan sulfate II biosynthesis, precursor 1 [Golgi apparatus]
   Genes: St3gal2

267. (No3) (MA-R07442No3)
   0.00047081 prot_Q91Y74 [cytosol] + pmet_MA-R07442 [Golgi apparatus] -> CMP [Golgi apparatus] + H+ [Golgi apparatus] + keratan sulfate II biosynthesis, precursor 1 [Golgi apparatus]
   Genes: St3gal4

268. (arm) (arm_MA-R07471)
   core 4 + 2 UDP-galactose -> pmet_MA-R07471  (Golgi apparatus)
   Genes: B4galt1 or B4galt2 or B4galt3 or B4galt5

269. (No1) (MA-R07471No1)
   1.0923e-07 prot_P15535 [cytosol] + pmet_MA-R07471 [Golgi apparatus] -> 2 H+ [Golgi apparatus] + keratan sulfate II (core 4-linked), biosynthesis, precursor 1 [Golgi apparatus] + 2 UDP [Golgi apparatus]
   Genes: B4galt1

270. (arm) (arm_MA-R07472)
   CMP-N-acetylneuraminate + keratan sulfate II (core 4-linked), biosynthesis, precursor 1 -> pmet_MA-R07472  (Golgi apparatus)
   Genes: St3gal1 or St3gal2 or St3gal4

271. (No1) (MA-R07472No1)
   0.00047081 prot_P54751 [cytosol] + pmet_MA-R07472 [Golgi apparatus] -> CMP [Golgi apparatus] + H+ [Golgi apparatus] + keratan sulfate II (core 4-linked), biosynthesis, precursor 2 [Golgi apparatus]
   Genes: St3gal1

272. (arm) (arm_MA-R07473)
   keratan sulfate II (core 4-linked), biosynthesis, precursor 2 + UDP-N-acetylglucosamine -> pmet_MA-R07473  (Golgi apparatus)
   Genes: B3gnt2 or B3gnt3 or B3gnt4 or B3gnt7 or B3gnt8 or B3gntl1 or B4gat1

273. (No1) (MA-R07473No1)
   0.0034722 prot_Q9Z222 [cytosol] + pmet_MA-R07473 [Golgi apparatus] -> H+ [Golgi apparatus] + keratan sulfate II (core 4-linked), biosynthesis, precursor 3 [Golgi apparatus] + UDP [Golgi apparatus]
   Genes: B3gnt2

274. (arm) (arm_MA-R07474)
   keratan sulfate II (core 4-linked), biosynthesis, precursor 3 + UDP-galactose -> pmet_MA-R07474  (Golgi apparatus)
   Genes: B4galt1 or B4galt2 or B4galt3 or B4galt5

275. (No1) (MA-R07474No1)
   5.4616e-08 prot_P15535 [cytosol] + pmet_MA-R07474 [Golgi apparatus] -> H+ [Golgi apparatus] + keratan sulfate II (core 4-linked), biosynthesis, precursor 4 [Golgi apparatus] + UDP [Golgi apparatus]
   Genes: B4galt1

276. (arm) (arm_MA-R07475)
   keratan sulfate II (core 4-linked), biosynthesis, precursor 4 + UDP-N-acetylglucosamine -> pmet_MA-R07475  (Golgi apparatus)
   Genes: B3gnt2 or B3gnt3 or B3gnt4 or B3gnt7 or B3gnt8 or B3gntl1 or B4gat1

277. (No1) (MA-R07475No1)
   0.0034722 prot_Q9Z222 [cytosol] + pmet_MA-R07475 [Golgi apparatus] -> H+ [Golgi apparatus] + keratan sulfate II (core 4-linked), biosynthesis, precursor 5 [Golgi apparatus] + UDP [Golgi apparatus]
   Genes: B3gnt2

278. (arm) (arm_MA-R07476)
   keratan sulfate II (core 4-linked), biosynthesis, precursor 5 + PAPS -> pmet_MA-R07476  (Golgi apparatus)
   Genes: Chst2 or Chst4 or Chst5

279. (No1) (MA-R07476No1)
   0.00013889 prot_Q80WV3 [cytosol] + pmet_MA-R07476 [Golgi apparatus] -> H+ [Golgi apparatus] + keratan sulfate II (core 4-linked), biosynthesis, precursor 6 [Golgi apparatus] + PAP [Golgi apparatus]
   Genes: Chst2

280. (arm) (arm_MA-R07477)
   keratan sulfate II (core 4-linked), biosynthesis, precursor 6 + UDP-galactose -> pmet_MA-R07477  (Golgi apparatus)
   Genes: B4galt1 or B4galt2 or B4galt3 or B4galt5

281. (No1) (MA-R07477No1)
   5.4616e-08 prot_P15535 [cytosol] + pmet_MA-R07477 [Golgi apparatus] -> H+ [Golgi apparatus] + keratan sulfate II (core 4-linked), biosynthesis, precursor 7 [Golgi apparatus] + UDP [Golgi apparatus]
   Genes: B4galt1

282. (arm) (arm_MA-R07478)
   keratan sulfate II (core 4-linked), biosynthesis, precursor 7 + UDP-N-acetylglucosamine -> pmet_MA-R07478  (Golgi apparatus)
   Genes: B3gnt2 or B3gnt3 or B3gnt4 or B3gnt7 or B3gnt8 or B3gntl1 or B4gat1

283. (No1) (MA-R07478No1)
   0.0034722 prot_Q9Z222 [cytosol] + pmet_MA-R07478 [Golgi apparatus] -> H+ [Golgi apparatus] + keratan sulfate II (core 4-linked), biosynthesis, precursor 8 [Golgi apparatus] + UDP [Golgi apparatus]
   Genes: B3gnt2

284. (arm) (arm_MA-R07479)
   keratan sulfate II (core 4-linked), biosynthesis, precursor 8 + PAPS -> pmet_MA-R07479  (Golgi apparatus)
   Genes: Chst2 or Chst4 or Chst5

285. (No1) (MA-R07479No1)
   0.00013889 prot_Q80WV3 [cytosol] + pmet_MA-R07479 [Golgi apparatus] -> H+ [Golgi apparatus] + keratan sulfate II (core 4-linked), biosynthesis, precursor 9 [Golgi apparatus] + PAP [Golgi apparatus]
   Genes: Chst2

286. (arm) (arm_MA-R07480)
   keratan sulfate II (core 4-linked), biosynthesis, precursor 9 + UDP-galactose -> pmet_MA-R07480  (Golgi apparatus)
   Genes: B4galt1 or B4galt2 or B4galt3 or B4galt5

287. (No1) (MA-R07480No1)
   5.4616e-08 prot_P15535 [cytosol] + pmet_MA-R07480 [Golgi apparatus] -> H+ [Golgi apparatus] + keratan sulfate II (core 4-linked), biosynthesis, precursor 10 [Golgi apparatus] + UDP [Golgi apparatus]
   Genes: B4galt1

288. (arm) (arm_MA-R07481)
   keratan sulfate II (core 4-linked), biosynthesis, precursor 10 + PAPS -> pmet_MA-R07481  (Golgi apparatus)
   Genes: Chst1 or Chst3 or Chst7

289. (No1) (MA-R07481No1)
   0.00013889 prot_Q9EQC0 [cytosol] + pmet_MA-R07481 [Golgi apparatus] -> H+ [Golgi apparatus] + keratan sulfate II (core 4-linked) [Golgi apparatus] + PAP [Golgi apparatus]
   Genes: Chst1

290. (No2) (MA-R07481No2)
   0.00013889 prot_O88199 [cytosol] + pmet_MA-R07481 [Golgi apparatus] -> H+ [Golgi apparatus] + keratan sulfate II (core 4-linked) [Golgi apparatus] + PAP [Golgi apparatus]
   Genes: Chst3

291. (No3) (MA-R07481No3)
   0.00013889 prot_Q9EP78 [cytosol] + pmet_MA-R07481 [Golgi apparatus] -> H+ [Golgi apparatus] + keratan sulfate II (core 4-linked) [Golgi apparatus] + PAP [Golgi apparatus]
   Genes: Chst7

292. (No2) (MA-R07480No2)
   5.4616e-08 prot_Q9Z2Y2 [cytosol] + pmet_MA-R07480 [Golgi apparatus] -> H+ [Golgi apparatus] + keratan sulfate II (core 4-linked), biosynthesis, precursor 10 [Golgi apparatus] + UDP [Golgi apparatus]
   Genes: B4galt2

293. (No3) (MA-R07480No3)
   5.4616e-08 prot_Q91YY2 [cytosol] + pmet_MA-R07480 [Golgi apparatus] -> H+ [Golgi apparatus] + keratan sulfate II (core 4-linked), biosynthesis, precursor 10 [Golgi apparatus] + UDP [Golgi apparatus]
   Genes: B4galt3

294. (No4) (MA-R07480No4)
   5.4616e-08 prot_Q9JMK0 [cytosol] + pmet_MA-R07480 [Golgi apparatus] -> H+ [Golgi apparatus] + keratan sulfate II (core 4-linked), biosynthesis, precursor 10 [Golgi apparatus] + UDP [Golgi apparatus]
   Genes: B4galt5

295. (No2) (MA-R07479No2)
   0.00013889 prot_Q9R1I1 [cytosol] + pmet_MA-R07479 [Golgi apparatus] -> H+ [Golgi apparatus] + keratan sulfate II (core 4-linked), biosynthesis, precursor 9 [Golgi apparatus] + PAP [Golgi apparatus]
   Genes: Chst4

296. (No3) (MA-R07479No3)
   0.00013889 prot_Q9QUP4 [cytosol] + pmet_MA-R07479 [Golgi apparatus] -> H+ [Golgi apparatus] + keratan sulfate II (core 4-linked), biosynthesis, precursor 9 [Golgi apparatus] + PAP [Golgi apparatus]
   Genes: Chst5

297. (No2) (MA-R07478No2)
   0.0034722 prot_Q5JCS9 [cytosol] + pmet_MA-R07478 [Golgi apparatus] -> H+ [Golgi apparatus] + keratan sulfate II (core 4-linked), biosynthesis, precursor 8 [Golgi apparatus] + UDP [Golgi apparatus]
   Genes: B3gnt3

298. (No3) (MA-R07478No3)
   0.0034722 prot_Q1RLK6 [cytosol] + pmet_MA-R07478 [Golgi apparatus] -> H+ [Golgi apparatus] + keratan sulfate II (core 4-linked), biosynthesis, precursor 8 [Golgi apparatus] + UDP [Golgi apparatus]
   Genes: B3gnt4

299. (No4) (MA-R07478No4)
   0.0034722 prot_Q8K0J2 [cytosol] + pmet_MA-R07478 [Golgi apparatus] -> H+ [Golgi apparatus] + keratan sulfate II (core 4-linked), biosynthesis, precursor 8 [Golgi apparatus] + UDP [Golgi apparatus]
   Genes: B3gnt7

300. (No5) (MA-R07478No5)
   0.0034722 prot_Q8R3I9 [cytosol] + pmet_MA-R07478 [Golgi apparatus] -> H+ [Golgi apparatus] + keratan sulfate II (core 4-linked), biosynthesis, precursor 8 [Golgi apparatus] + UDP [Golgi apparatus]
   Genes: B3gnt8

301. (No6) (MA-R07478No6)
   0.0034722 prot_Q3U129 [cytosol] + pmet_MA-R07478 [Golgi apparatus] -> H+ [Golgi apparatus] + keratan sulfate II (core 4-linked), biosynthesis, precursor 8 [Golgi apparatus] + UDP [Golgi apparatus]
   Genes: B3gntl1

302. (No7) (MA-R07478No7)
   0.0034722 prot_Q8BWP8 [cytosol] + pmet_MA-R07478 [Golgi apparatus] -> H+ [Golgi apparatus] + keratan sulfate II (core 4-linked), biosynthesis, precursor 8 [Golgi apparatus] + UDP [Golgi apparatus]
   Genes: B4gat1

303. (No2) (MA-R07477No2)
   5.4616e-08 prot_Q9Z2Y2 [cytosol] + pmet_MA-R07477 [Golgi apparatus] -> H+ [Golgi apparatus] + keratan sulfate II (core 4-linked), biosynthesis, precursor 7 [Golgi apparatus] + UDP [Golgi apparatus]
   Genes: B4galt2

304. (No3) (MA-R07477No3)
   5.4616e-08 prot_Q91YY2 [cytosol] + pmet_MA-R07477 [Golgi apparatus] -> H+ [Golgi apparatus] + keratan sulfate II (core 4-linked), biosynthesis, precursor 7 [Golgi apparatus] + UDP [Golgi apparatus]
   Genes: B4galt3

305. (No4) (MA-R07477No4)
   5.4616e-08 prot_Q9JMK0 [cytosol] + pmet_MA-R07477 [Golgi apparatus] -> H+ [Golgi apparatus] + keratan sulfate II (core 4-linked), biosynthesis, precursor 7 [Golgi apparatus] + UDP [Golgi apparatus]
   Genes: B4galt5

306. (No2) (MA-R07476No2)
   0.00013889 prot_Q9R1I1 [cytosol] + pmet_MA-R07476 [Golgi apparatus] -> H+ [Golgi apparatus] + keratan sulfate II (core 4-linked), biosynthesis, precursor 6 [Golgi apparatus] + PAP [Golgi apparatus]
   Genes: Chst4

307. (No3) (MA-R07476No3)
   0.00013889 prot_Q9QUP4 [cytosol] + pmet_MA-R07476 [Golgi apparatus] -> H+ [Golgi apparatus] + keratan sulfate II (core 4-linked), biosynthesis, precursor 6 [Golgi apparatus] + PAP [Golgi apparatus]
   Genes: Chst5

308. (No2) (MA-R07475No2)
   0.0034722 prot_Q5JCS9 [cytosol] + pmet_MA-R07475 [Golgi apparatus] -> H+ [Golgi apparatus] + keratan sulfate II (core 4-linked), biosynthesis, precursor 5 [Golgi apparatus] + UDP [Golgi apparatus]
   Genes: B3gnt3

309. (No3) (MA-R07475No3)
   0.0034722 prot_Q1RLK6 [cytosol] + pmet_MA-R07475 [Golgi apparatus] -> H+ [Golgi apparatus] + keratan sulfate II (core 4-linked), biosynthesis, precursor 5 [Golgi apparatus] + UDP [Golgi apparatus]
   Genes: B3gnt4

310. (No4) (MA-R07475No4)
   0.0034722 prot_Q8K0J2 [cytosol] + pmet_MA-R07475 [Golgi apparatus] -> H+ [Golgi apparatus] + keratan sulfate II (core 4-linked), biosynthesis, precursor 5 [Golgi apparatus] + UDP [Golgi apparatus]
   Genes: B3gnt7

311. (No5) (MA-R07475No5)
   0.0034722 prot_Q8R3I9 [cytosol] + pmet_MA-R07475 [Golgi apparatus] -> H+ [Golgi apparatus] + keratan sulfate II (core 4-linked), biosynthesis, precursor 5 [Golgi apparatus] + UDP [Golgi apparatus]
   Genes: B3gnt8

312. (No6) (MA-R07475No6)
   0.0034722 prot_Q3U129 [cytosol] + pmet_MA-R07475 [Golgi apparatus] -> H+ [Golgi apparatus] + keratan sulfate II (core 4-linked), biosynthesis, precursor 5 [Golgi apparatus] + UDP [Golgi apparatus]
   Genes: B3gntl1

313. (No7) (MA-R07475No7)
   0.0034722 prot_Q8BWP8 [cytosol] + pmet_MA-R07475 [Golgi apparatus] -> H+ [Golgi apparatus] + keratan sulfate II (core 4-linked), biosynthesis, precursor 5 [Golgi apparatus] + UDP [Golgi apparatus]
   Genes: B4gat1

314. (No2) (MA-R07474No2)
   5.4616e-08 prot_Q9Z2Y2 [cytosol] + pmet_MA-R07474 [Golgi apparatus] -> H+ [Golgi apparatus] + keratan sulfate II (core 4-linked), biosynthesis, precursor 4 [Golgi apparatus] + UDP [Golgi apparatus]
   Genes: B4galt2

315. (No3) (MA-R07474No3)
   5.4616e-08 prot_Q91YY2 [cytosol] + pmet_MA-R07474 [Golgi apparatus] -> H+ [Golgi apparatus] + keratan sulfate II (core 4-linked), biosynthesis, precursor 4 [Golgi apparatus] + UDP [Golgi apparatus]
   Genes: B4galt3

316. (No4) (MA-R07474No4)
   5.4616e-08 prot_Q9JMK0 [cytosol] + pmet_MA-R07474 [Golgi apparatus] -> H+ [Golgi apparatus] + keratan sulfate II (core 4-linked), biosynthesis, precursor 4 [Golgi apparatus] + UDP [Golgi apparatus]
   Genes: B4galt5

317. (No2) (MA-R07473No2)
   0.0034722 prot_Q5JCS9 [cytosol] + pmet_MA-R07473 [Golgi apparatus] -> H+ [Golgi apparatus] + keratan sulfate II (core 4-linked), biosynthesis, precursor 3 [Golgi apparatus] + UDP [Golgi apparatus]
   Genes: B3gnt3

318. (No3) (MA-R07473No3)
   0.0034722 prot_Q1RLK6 [cytosol] + pmet_MA-R07473 [Golgi apparatus] -> H+ [Golgi apparatus] + keratan sulfate II (core 4-linked), biosynthesis, precursor 3 [Golgi apparatus] + UDP [Golgi apparatus]
   Genes: B3gnt4

319. (No4) (MA-R07473No4)
   0.0034722 prot_Q8K0J2 [cytosol] + pmet_MA-R07473 [Golgi apparatus] -> H+ [Golgi apparatus] + keratan sulfate II (core 4-linked), biosynthesis, precursor 3 [Golgi apparatus] + UDP [Golgi apparatus]
   Genes: B3gnt7

320. (No5) (MA-R07473No5)
   0.0034722 prot_Q8R3I9 [cytosol] + pmet_MA-R07473 [Golgi apparatus] -> H+ [Golgi apparatus] + keratan sulfate II (core 4-linked), biosynthesis, precursor 3 [Golgi apparatus] + UDP [Golgi apparatus]
   Genes: B3gnt8

321. (No6) (MA-R07473No6)
   0.0034722 prot_Q3U129 [cytosol] + pmet_MA-R07473 [Golgi apparatus] -> H+ [Golgi apparatus] + keratan sulfate II (core 4-linked), biosynthesis, precursor 3 [Golgi apparatus] + UDP [Golgi apparatus]
   Genes: B3gntl1

322. (No7) (MA-R07473No7)
   0.0034722 prot_Q8BWP8 [cytosol] + pmet_MA-R07473 [Golgi apparatus] -> H+ [Golgi apparatus] + keratan sulfate II (core 4-linked), biosynthesis, precursor 3 [Golgi apparatus] + UDP [Golgi apparatus]
   Genes: B4gat1

323. (No2) (MA-R07472No2)
   0.00047081 prot_Q11204 [cytosol] + pmet_MA-R07472 [Golgi apparatus] -> CMP [Golgi apparatus] + H+ [Golgi apparatus] + keratan sulfate II (core 4-linked), biosynthesis, precursor 2 [Golgi apparatus]
   Genes: St3gal2

324. (No3) (MA-R07472No3)
   0.00047081 prot_Q91Y74 [cytosol] + pmet_MA-R07472 [Golgi apparatus] -> CMP [Golgi apparatus] + H+ [Golgi apparatus] + keratan sulfate II (core 4-linked), biosynthesis, precursor 2 [Golgi apparatus]
   Genes: St3gal4

325. (No2) (MA-R07471No2)
   1.0923e-07 prot_Q9Z2Y2 [cytosol] + pmet_MA-R07471 [Golgi apparatus] -> 2 H+ [Golgi apparatus] + keratan sulfate II (core 4-linked), biosynthesis, precursor 1 [Golgi apparatus] + 2 UDP [Golgi apparatus]
   Genes: B4galt2

326. (No3) (MA-R07471No3)
   1.0923e-07 prot_Q91YY2 [cytosol] + pmet_MA-R07471 [Golgi apparatus] -> 2 H+ [Golgi apparatus] + keratan sulfate II (core 4-linked), biosynthesis, precursor 1 [Golgi apparatus] + 2 UDP [Golgi apparatus]
   Genes: B4galt3

327. (No4) (MA-R07471No4)
   1.0923e-07 prot_Q9JMK0 [cytosol] + pmet_MA-R07471 [Golgi apparatus] -> 2 H+ [Golgi apparatus] + keratan sulfate II (core 4-linked), biosynthesis, precursor 1 [Golgi apparatus] + 2 UDP [Golgi apparatus]
   Genes: B4galt5